One subsystem of AGORA 1.03 Bifidobacterium animalis lactis CNCM I-2494, a genome-scale metabolic model of Bifidobacterium animalis lactis CNCM I-2494: 14 reactions and 14 genes.

- L-2-amino-3-oxobutanoic acid + H+ → ammonioacetone + CO2 in the cytosol. L-2-amino-3-oxobutanoate decarboxylation (spontaneous) (EC 1.1.1.381), no gene assigned.
- L-aspartate(1-) + ATP → 4-Phospho-L-aspartate + ADP in the cytosol. aspartate kinase, irreversible, encoded by 1042403.6.peg.1043 or (1042403.6.peg.220 and 1042403.6.peg.221).
- L-Aspartate 4-semialdehyde + NADP+ + phosphate ⇌ 4-Phospho-L-aspartate + H+ + NADPH in the cytosol. aspartate-semialdehyde dehydrogenase (EC 1.2.1.11), encoded by 1042403.6.peg.222.
- S-Aminomethyldihydrolipoylprotein + 5,6,7,8-Tetrahydrofolate → Dihydrolipolprotein + 5,10-Methylenetetrahydrofolate + Ammonium in the cytosol. glycine cleavage complex (EC 2.1.2.10), encoded by 1042403.6.peg.1379.
- Dihydrolipolprotein + NAD+ → H+ + Lipoylprotein + NADH in the cytosol. glycine-cleavage complex (EC 1.8.1.4), encoded by (1042403.6.peg.1379) or (1042403.6.peg.1379).
- L-homoserine + NAD+ ⇌ L-Aspartate 4-semialdehyde + H+ + NADH in the cytosol. homoserine dehydrogenase (NADH), encoded by 1042403.6.peg.1425.
- L-homoserine + NADP+ ⇌ L-Aspartate 4-semialdehyde + H+ + NADPH in the cytosol. homoserine dehydrogenase (NADPH) (EC 1.1.1.3), encoded by 1042403.6.peg.1425.
- ATP + L-homoserine → ADP + H+ + O-phosphonato-L-homoserine(2-) in the cytosol. homoserine kinase (EC 2.7.1.39), encoded by 1042403.6.peg.1424 or 1042403.6.peg.1615.
- H2O + O-phosphonato-L-homoserine(2-) → phosphate + L-threonine in the cytosol. Threonine Synthase (EC 4.2.3.1), encoded by 1042403.6.peg.754.
- L-threonine → acetaldehyde + Glycine in the cytosol. Threonine aldolase, encoded by 1042403.6.peg.630.
- L-threonine → 2-Oxobutanoate + Ammonium in the cytosol. L-Threonine Deaminase (EC 4.3.1.19), encoded by 1042403.6.peg.1588.
- 3-Phospho-D-glycerate + NAD+ ⇌ 3-phosphonatooxypyruvate(3-) + H+ + NADH in the cytosol. 3-Phospho-D-glycerateNAD+ 2-oxidoreductase, encoded by 1042403.6.peg.1223.
- 3-phosphonatooxypyruvate(3-) + L-glutamate(1-) → 2-Oxoglutarate + O-Phospho-L-serine in the cytosol. Phosphoserine Transaminase (EC 2.6.1.52), encoded by 1042403.6.peg.465.
- H2O + O-Phospho-L-serine → phosphate + L-serine in the cytosol. Phosphoserine Phosphatase (L-Serine) (EC 3.1.3.3), encoded by 1042403.6.peg.651.

Subsystem: Glycine, serine, alanine, and threonine metabolism